AGORA2 Enterobacter nov ERR2221289, a genome-scale metabolic model of Enterobacter nov ERR2221289: subsystems with one or two reactions

Polycyclic aromatic hydrocarbon degradation
1. Salicylate hydroxylase (EC 1.14.13.1)
   1-Hydroxy-2-naphthoate + 2 H+ + NADH + O2 => 1,2-Naphthalenediol + CO2 + H2O + NAD+  (cytosol)
   Genes: ERR2221289.contigs.RAST.CDS.1165
2. salicylate,NADH:oxygen oxidoreductase (1-hydroxylating, decarboxylating), EC 1.14.13.1
   H+ + NADH + O2 + Salicylic acid, o-Hydroxybenzoic acid => Catechol + CO2 + H2O + NAD+  (cytosol)
   Genes: ERR2221289.contigs.RAST.CDS.1165

Carbon fixation pathways in prokaryotes
1. 3-Hydroxypropionyl-CoA hydro-lyase
   3-hydroxypropanoyl-CoA(4-) <=> H2O + acryloyl-CoA(4-)  (cytosol)
   Genes: ERR2221289.contigs.RAST.CDS.4305 or ERR2221289.contigs.RAST.CDS.1284

Aminobenzoate degradation
1. 4-Nitrophenyl phosphate phosphohydrolase, EC 3.1.3.1, 3.1.3.2, 3.1.3.41
   4-nitrophenyl phosphate(2-) + H2O => H+ + phosphate + 4-Hydroxynitrobenzene, p-Nitrophenol  (cytosol)
   Genes: ERR2221289.contigs.RAST.CDS.5308

Phosphonate and phosphinate metabolism
1. 2 aminoethylphosphonate pyruvate transaminase, EC 2.6.1.37
   (2-Aminoethyl)phosphonate + Pyruvate => L-alanine + Phosphonoacetaldehyde  (cytosol)
   Genes: ERR2221289.contigs.RAST.CDS.1339

Biosynthesis of siderophore group nonribosomal peptides
1. isochorismatase, EC 3.3.2.1
   H2O + Isochorismate => 2,3-Dihydro-2,3-dihydroxybenzoate + Pyruvate  (cytosol)
   Genes: ERR2221289.contigs.RAST.CDS.2744 or ERR2221289.contigs.RAST.CDS.5320
2. 2,3-dihydro-2,3-dihydroxybenzoate dehydrogenase, EC 1.3.1.28
   2,3-Dihydro-2,3-dihydroxybenzoate + NAD+ <=> 2,3-Dihydroxybenzoate + H+ + NADH  (cytosol)
   Genes: ERR2221289.contigs.RAST.CDS.2745

Nucleotide sugar metabolism
1. Glucose-1-Phosphate Thymidylyltransferase, EC 2.7.7.24
   dTTP + D-Glucose 1-phosphate + H+ => dTDP-glucose(2-) + Diphosphate  (cytosol)
   Genes: ERR2221289.contigs.RAST.CDS.621
2. DTDPglucose 4, 6-Dehydratase, EC 4.2.1.46
   dTDP-glucose(2-) => dTDP-4-dehydro-6-deoxy-alpha-D-glucose(2-) + H2O  (cytosol)
   Genes: ERR2221289.contigs.RAST.CDS.615 or ERR2221289.contigs.RAST.CDS.622

tRNA Charging
1. glutamyl-tRNA reductase, EC 1.2.1.70
   L-Glutamyl-tRNA(Glu) + H+ + NADPH => L-Glutamate 1-semialdehyde + NADP+ + tRNA (Glu)  (cytosol)
   Genes: ERR2221289.contigs.RAST.CDS.1813
2. Glutamyl-tRNA synthetase, EC 6.1.1.17
   ATP + L-glutamate + tRNA (Glu) => AMP + L-Glutamyl-tRNA(Glu) + Diphosphate  (cytosol)
   Genes: ERR2221289.contigs.RAST.CDS.4332

Miscellaneous
1. Carboxylic Acid Dissociation, EC 4.2.1.1
   CO2 + H2O <=> H+ + Bicarbonate  (cytosol)
   Genes: ERR2221289.contigs.RAST.CDS.3849 or ERR2221289.contigs.RAST.CDS.4534 or ERR2221289.contigs.RAST.CDS.2231

Drug metabolism
1. H+/K+ Gastric/Non-Gastric P-ATPase And ABC ATPase, periplasmatic, EC 3.6.3.10, 3.6.3.12
   ATP [cytosol] + H2O [cytosol] + potassium [periplasm] => ADP [cytosol] + H+ [periplasm] + potassium [cytosol] + phosphate [cytosol]
2. NAD(P) transhydrogenase, periplasmatic, EC 1.6.1.1
   2 H+ [periplasm] + NADH [cytosol] + NADP+ [cytosol] => 2 H+ [cytosol] + NAD+ [cytosol] + NADPH [cytosol]

Squalene and cholesterol synthesis
1. Isopentenyl-Diphosphate D-Isomerase, EC 5.3.3.2
   Isopentenyl diphosphate <=> Dimethylallyl diphosphate  (cytosol)
   Genes: ERR2221289.contigs.RAST.CDS.474

Aminophosphonate metabolism
1. phosphonoacetaldehyde hydrolase, EC 3.11.1.1
   H2O + Phosphonoacetaldehyde => Acetaldehyde + phosphate  (cytosol)
   Genes: ERR2221289.contigs.RAST.CDS.1340

Oxidative phosphorylation
1. Inorganic Diphosphatase, EC 3.6.1.1
   H2O + Diphosphate => H+ + 2 phosphate  (cytosol)
   Genes: ERR2221289.contigs.RAST.CDS.5028 or ERR2221289.contigs.RAST.CDS.5821

Lipoate metabolism
1. RE1944, EC 2.3.1.65
   ATP + Lipoate <=> lipoyl-AMP(1-) + Diphosphate  (cytosol)
   Genes: ERR2221289.contigs.RAST.CDS.1984 or ERR2221289.contigs.RAST.CDS.1985 or ERR2221289.contigs.RAST.CDS.5740

Selenoamino acid metabolism
1. Selenophosphate Synthase, EC 2.7.9.3
   ATP + H2O + Selenide => AMP + phosphate + Selenophosphate  (cytosol)
   Genes: ERR2221289.contigs.RAST.CDS.3469